Pentose and glucuronate interconversions in an organism or community that the file does not name
Subsystem of The Consensus Genome-Scale Metabolic Model of Yeast (hongzhonglu/digital_cell_course), a genome-scale metabolic model of an organism or community that the file does not name. It holds 15 reactions and 13 genes.

- D-glyceraldehyde + H+ + NADPH -> glycerol + NADP(+) in the cytoplasm. alcohol dehydrogenase (glycerol, NADP) (EC 1.1.1.-, 1.1.1.21), encoded by COBRAProtein210 [YPR1] or COBRAProtein416 [GRE3]. PMID 12210903.
- 2-methylbutanal + H+ + NADPH -> 2-methylbutanol + NADP(+) in the cytoplasm. aldehyde dehydrogenase (2-methylbutanol, NADP) (EC 1.1.1.-, 1.1.1.2), encoded by COBRAProtein123 [ADH7] or COBRAProtein210 [YPR1] or COBRAProtein714 [ADH6]. PMID 12210903, 12423374.
- H+ + NADPH + phenylacetaldehyde -> 2-phenylethanol + NADP(+) in the cytoplasm. aldehyde dehydrogenase (2-phenylethanol, NADP) (EC 1.1.1.2), encoded by COBRAProtein123 [ADH7] or COBRAProtein714 [ADH6]. PMID 11742541, 12423374.
- 3-methylbutanal + H+ + NADPH -> isoamylol + NADP(+) in the cytoplasm. aldehyde dehydrogenase (isoamyl alcohol, NADP) (EC 1.1.1.2), encoded by COBRAProtein123 [ADH7] or COBRAProtein714 [ADH6]. PMID 11742541, 12423374.
- H+ + isobutyraldehyde + NADPH -> isobutanol + NADP(+) in the cytoplasm. aldehyde dehydrogenase (isobutyl alcohol, NADP) (EC 1.1.1.2), encoded by COBRAProtein123 [ADH7] or COBRAProtein714 [ADH6]. PMID 11742541, 12423374.
- H+ + L-arabinose + NADPH -> L-arabinitol + NADP(+) in the cytoplasm. arabinose reductase (EC 1.1.1.-, 1.1.1.21), encoded by COBRAProtein416 [GRE3].
- D-glucitol + NAD -> D-fructose + H+ + NADH in the cytoplasm. D-sorbitol dehydrogenase (D-fructose producing) (EC 1.1.1.14), encoded by COBRAProtein967 [SOR2] or COBRAProtein517 [SOR1].
- H2O + pectin -> D-galacturonate in the extracellular. endopolygalacturonase (EC 3.2.1.15), encoded by COBRAProtein515 [PGU1]. PMID 10028181.
- H+ + methylglyoxal + NADPH -> (S)-lactaldehyde + NADP(+) in the cytoplasm. L-lactaldehyde:NADP+ 1-oxidoreductase (EC 1.1.1.-, 1.1.1.21, 1.1.1.265, 1.1.1.283), encoded by COBRAProtein416 [GRE3] or COBRAProtein784 [GRE2]. PMID 12722185.
- L-glucitol + NAD -> H+ + L-sorbose + NADH in the cytoplasm. L-sorbitol dehydrogenase (L-sorbose-producing) (EC 1.1.1.14), encoded by COBRAProtein517 [SOR1].
- D-ribulose 5-phosphate <-> D-xylulose 5-phosphate in the cytoplasm. ribulose 5-phosphate 3-epimerase (EC 5.1.3.1), encoded by COBRAProtein472 [RPE1]. PMID 9032985.
- D-glucose 1-phosphate + H+ + UTP <-> diphosphate + UDP-D-glucose in the cytoplasm. UTP-glucose-1-phosphate uridylyltransferase (EC 2.7.7.9), encoded by COBRAProtein948 [YHL012W] or COBRAProtein527 [UGP1]. PMID 7588797.
- D-xylose + H+ + NADPH -> NADP(+) + xylitol in the cytoplasm. xylose reductase (EC 1.1.1.-, 1.1.1.21), encoded by COBRAProtein416 [GRE3].
- NAD + xylitol -> D-xylulose + H+ + NADH in the cytoplasm. xylitol dehydrogenase (D-xyulose-forming) (EC 1.1.1.9), encoded by COBRAProtein594 [XYL2].
- ATP + D-xylulose -> ADP + D-xylulose 5-phosphate + H+ in the cytoplasm. xylulokinase (EC 2.7.1.17), encoded by COBRAProtein365 [XKS1].

Genes: COBRAProtein210, COBRAProtein416, COBRAProtein123, COBRAProtein714, COBRAProtein967, COBRAProtein517, COBRAProtein515, COBRAProtein784, COBRAProtein472, COBRAProtein948, COBRAProtein527, COBRAProtein594, COBRAProtein365